bin78.mdl (vicru93/Community-scale-metabolic-modelling-in-AD): Phenylalanine metabolism
Organism: an organism or community that the file does not name
3 reactions and 21 genes.
The model file names no subsystems; reactions are grouped by the subsystem or pathway that their identifiers have in BiGG, VMH, KEGG or MetaCyc, so a group may be only a fragment of its pathway.

1. acetaldehyde:NAD+ oxidoreductase (CoA-acetylating), EC 1.2.1.10
   NAD + CoA + Acetaldehyde ⇌ NADH + Acetyl-CoA + H+  (cytosol)
   Genes: bin78.fa_assembly.RAST.CDS.1115_mRNA and bin78.fa_assembly.RAST.CDS.1677 and bin78.fa_assembly.RAST.CDS.1677_mRNA and bin78.fa_assembly.RAST.CDS.1115

2. 2-oxopent-4-enoate hydratase, EC 4.2.1.80
   H2O + Oxopent-4-enoate → 4-Hydroxy-2-oxovalerate  (cytosol)
   Genes: bin78.fa_assembly.RAST.CDS.1974 and bin78.fa_assembly.RAST.CDS.1974_mRNA

3. L-Phenylalanine:2-oxoglutarate aminotransferase, EC 2.6.1.1, 2.6.1.58, 2.6.1.9, 2.6.1.5, 2.6.1.57
   2-Oxoglutarate + L-Phenylalanine ⇌ L-Glutamate + Phenylpyruvate  (cytosol)
   Genes: (bin78.fa_assembly.RAST.CDS.1679 and bin78.fa_assembly.RAST.CDS.543_mRNA and bin78.fa_assembly.RAST.CDS.1697 and bin78.fa_assembly.RAST.CDS.1747_mRNA and bin78.fa_assembly.RAST.CDS.1837_mRNA and bin78.fa_assembly.RAST.CDS.1679_mRNA and bin78.fa_assembly.RAST.CDS.1529_mRNA and bin78.fa_assembly.RAST.CDS.1747 and bin78.fa_assembly.RAST.CDS.1529 and bin78.fa_assembly.RAST.CDS.543 and bin78.fa_assembly.RAST.CDS.1462_mRNA and bin78.fa_assembly.RAST.CDS.1462 and bin78.fa_assembly.RAST.CDS.1837) or bin78.fa_assembly.RAST.CDS.1697 or (bin78.fa_assembly.RAST.CDS.1405 and bin78.fa_assembly.RAST.CDS.1405_mRNA)

Genes: bin78.fa_assembly.RAST.CDS.1115_mRNA, bin78.fa_assembly.RAST.CDS.1677, bin78.fa_assembly.RAST.CDS.1677_mRNA, bin78.fa_assembly.RAST.CDS.1115, bin78.fa_assembly.RAST.CDS.1974, bin78.fa_assembly.RAST.CDS.1974_mRNA, bin78.fa_assembly.RAST.CDS.1679, bin78.fa_assembly.RAST.CDS.543_mRNA, bin78.fa_assembly.RAST.CDS.1697, bin78.fa_assembly.RAST.CDS.1747_mRNA, bin78.fa_assembly.RAST.CDS.1837_mRNA, bin78.fa_assembly.RAST.CDS.1679_mRNA, bin78.fa_assembly.RAST.CDS.1529_mRNA, bin78.fa_assembly.RAST.CDS.1747, bin78.fa_assembly.RAST.CDS.1529, bin78.fa_assembly.RAST.CDS.543, bin78.fa_assembly.RAST.CDS.1462_mRNA, bin78.fa_assembly.RAST.CDS.1462, bin78.fa_assembly.RAST.CDS.1837, bin78.fa_assembly.RAST.CDS.1405, bin78.fa_assembly.RAST.CDS.1405_mRNA